Glycine and Serine Metabolism in Acaricomes phytoseiuli DSM 14247
Subsystem of EMBL GEMs Acaricomes phytoseiuli DSM 14247, a genome-scale metabolic model of Acaricomes phytoseiuli DSM 14247. It holds 11 reactions and 13 genes.
The model file names no subsystems; reactions are grouped by the subsystem or pathway that their identifiers have in BiGG, VMH, KEGG or MetaCyc, so a group may be only a fragment of its pathway.

reaction | equation | compartment | EC | gene rule | PMID
DSERDHr: D-serine dehydrogenase | NADP+ + D-Serine <-> 2-Aminomalonate semialdehyde + H+ + NADPH | cytosol | - | WP_043568150.1 | -
LSERDHr: L-serine dehydrogenase | NADP+ + L-Serine <-> 2-Aminomalonate semialdehyde + H+ + NADPH | cytosol | 1.1.1.276 | WP_018135818.1 or WP_043568150.1 | -
GLYCK2: Glycerate kinase | ATP + (R)-Glycerate -> D-Glycerate 2-phosphate + ADP + H+ | cytosol | 2.7.1.31 | WP_018134081.1 | -
PGCD: Phosphoglycerate dehydrogenase | 3-Phospho-D-glycerate + NAD+ -> 3-Phosphohydroxypyruvate + H+ + NADH | cytosol | 1.1.1.95 | WP_026174677.1 | -
PSERT: Phosphoserine transaminase | 3-Phosphohydroxypyruvate + L-Glutamate -> 2-Oxoglutarate + O-Phospho-L-serine | cytosol | 2.6.1.52 | WP_026174587.1 | -
PSP_L: Phosphoserine phosphatase (L-serine) | H2O + O-Phospho-L-serine -> Phosphate + L-Serine | cytosol | 3.1.3.3 | WP_018134047.1 or WP_018135090.1 | -
GHMT2r: Glycine hydroxymethyltransferase, reversible | L-Serine + 5,6,7,8-Tetrahydrofolate <-> Glycine + H2O + 5,10-Methylenetetrahydrofolate | cytosol | 2.1.2.1 | WP_026174465.1 or WP_026174687.1 | -
GLYAT: Glycine C-acetyltransferase | Acetyl-CoA + Glycine <-> L-2-Amino-3-oxobutanoate + CoA | cytosol | 2.3.1.37 | WP_018134514.1 | -
SERD_L: L-serine deaminase | L-Serine -> Ammonium + Pyruvate | cytosol | 4.3.1.19 | WP_018133744.1 or WP_026174712.1 | -
SERD_D: D-serine deaminase | D-Serine -> Ammonium + Pyruvate | cytosol | 4.3.1.18 | WP_018133744.1 | -
THRD: L-threonine dehydrogenase | NAD+ + L-Threonine -> L-2-Amino-3-oxobutanoate + H+ + NADH | cytosol | 1.1.1.103 | WP_018134515.1 | -

Genes: WP_043568150.1, WP_026174465.1, WP_026174687.1, WP_018134514.1, WP_018134081.1, WP_018135818.1, WP_026174677.1, WP_026174587.1, WP_018134047.1, WP_018135090.1, WP_018133744.1, WP_026174712.1, WP_018134515.1